SRR9205618.asm1 (Gibbons-Lab/2021_microbiome_course_data): Transport, Inner Membrane
Organism: an organism or community that the file does not name
153 reactions and 46 genes.
The model file names no subsystems; reactions are grouped by the subsystem or pathway that their identifiers have in BiGG, VMH, KEGG or MetaCyc, so a group may be only a fragment of its pathway.

reaction | equation | compartment | EC | gene rule | PMID
1,2 diacylglycerol transport via flipping (periplasm to cytoplasm, n-C14:0) | 1,2-Diacyl-sn-glycerol (ditetradecanoyl, n-C14:0) [periplasm] -> 1,2-Diacyl-sn-glycerol (ditetradecanoyl, n-C14:0) [cytosol] | several | - | - | -
1,2 diacylglycerol transport via flipping (periplasm to cytoplasm, n-C16:0) | 1,2-Diacyl-sn-glycerol (dihexadecanoyl, n-C16:0) [periplasm] -> 1,2-Diacyl-sn-glycerol (dihexadecanoyl, n-C16:0) [cytosol] | several | - | - | -
1,2 diacylglycerol transport via flipping (periplasm to cytoplasm, n-C18:0) | 1,2-Diacyl-sn-glycerol (dioctadecanoyl, n-C18:0) [periplasm] -> 1,2-Diacyl-sn-glycerol (dioctadecanoyl, n-C18:0) [cytosol] | several | - | - | -
1,2 diacylglycerol transport via flipping (periplasm to cytoplasm, n-C18:1) | 1,2-Diacyl-sn-glycerol (dioctadec-11-enoyl, n-C18:1) [periplasm] -> 1,2-Diacyl-sn-glycerol (dioctadec-11-enoyl, n-C18:1) [cytosol] | several | - | - | -
1,4-alpha-D-glucan transport via ABC system (periplasm) | 1,4-alpha-D-glucan [periplasm] + ATP [cytosol] + H2O [cytosol] -> 1,4-alpha-D-glucan [cytosol] + ADP [cytosol] + H+ [cytosol] + Phosphate [cytosol] | several | - | - | -
2-Acyl-sn-glycero-3-phosphoethanolamine (n-C12:0) transporter via facilitated diffusion (periplasm) | 2-Acyl-sn-glycero-3-phosphoethanolamine (n-C12:0) [periplasm] -> 2-Acyl-sn-glycero-3-phosphoethanolamine (n-C12:0) [cytosol] | several | - | - | -
2-Acyl-sn-glycero-3-phosphoethanolamine (n-C14:0) transporter via facilitated diffusion (periplasm) | 2-Acyl-sn-glycero-3-phosphoethanolamine (n-C14:0) [periplasm] -> 2-Acyl-sn-glycero-3-phosphoethanolamine (n-C14:0) [cytosol] | several | - | - | -
2-Acyl-sn-glycero-3-phosphoethanolamine (n-C14:1) transporter via facilitated diffusion (periplasm) | 2-Acyl-sn-glycero-3-phosphoethanolamine (n-C14:1) [periplasm] -> 2-Acyl-sn-glycero-3-phosphoethanolamine (n-C14:1) [cytosol] | several | - | - | -
2-Acyl-sn-glycero-3-phosphoethanolamine (n-C16:0) transporter via facilitated diffusion (periplasm) | 2-Acyl-sn-glycero-3-phosphoethanolamine (n-C16:0) [periplasm] -> 2-Acyl-sn-glycero-3-phosphoethanolamine (n-C16:0) [cytosol] | several | - | k141_58_334 | -
2-Acyl-sn-glycero-3-phosphoethanolamine (n-C16:1) transporter via facilitated diffusion (periplasm) | 2-Acyl-sn-glycero-3-phosphoethanolamine (n-C16:1) [periplasm] -> 2-Acyl-sn-glycero-3-phosphoethanolamine (n-C16:1) [cytosol] | several | - | k141_58_334 | -
2-Acyl-sn-glycero-3-phosphoethanolamine (n-C18:0) transporter via facilitated diffusion (periplasm) | 2-Acyl-sn-glycero-3-phosphoethanolamine (n-C18:0) [periplasm] -> 2-Acyl-sn-glycero-3-phosphoethanolamine (n-C18:0) [cytosol] | several | - | k141_58_334 | -
2-Acyl-sn-glycero-3-phosphoethanolamine (n-C18:1) transporter via facilitated diffusion (periplasm) | 2-Acyl-sn-glycero-3-phosphoethanolamine (n-C18:1) [periplasm] -> 2-Acyl-sn-glycero-3-phosphoethanolamine (n-C18:1) [cytosol] | several | - | k141_58_334 | -
2-Acyl-sn-glycero-3-phosphoglycerol (n-C12:0) transporter via facilitated diffusion (periplasm) | 2-Acyl-sn-glycero-3-phosphoglycerol (n-C12:0) [periplasm] -> 2-Acyl-sn-glycero-3-phosphoglycerol (n-C12:0) [cytosol] | several | - | - | -
2-Acyl-sn-glycero-3-phosphoglycerol (n-C14:1) transporter via facilitated diffusion (periplasm) | 2-Acyl-sn-glycero-3-phosphoglycerol (n-C14:1) [periplasm] -> 2-Acyl-sn-glycero-3-phosphoglycerol (n-C14:1) [cytosol] | several | - | - | -
2-Acyl-sn-glycero-3-phosphoglycerol (n-C16:0) transporter via facilitated diffusion (periplasm) | 2-Acyl-sn-glycero-3-phosphoglycerol (n-C16:0) [periplasm] -> 2-Acyl-sn-glycero-3-phosphoglycerol (n-C16:0) [cytosol] | several | - | k141_58_334 | -
2-Acyl-sn-glycero-3-phosphoglycerol (n-C16:1) transporter via facilitated diffusion (periplasm) | 2-Acyl-sn-glycero-3-phosphoglycerol (n-C16:1) [periplasm] -> 2-Acyl-sn-glycero-3-phosphoglycerol (n-C16:1) [cytosol] | several | - | k141_58_334 | -
2-Acyl-sn-glycero-3-phosphoglycerol (n-C18:0) transporter via facilitated diffusion (periplasm) | 2-Acyl-sn-glycero-3-phosphoglycerol (n-C18:0) [periplasm] -> 2-Acyl-sn-glycero-3-phosphoglycerol (n-C18:0) [cytosol] | several | - | k141_58_334 | -
2-Acyl-sn-glycero-3-phosphoglycerol (n-C18:1) transporter via facilitated diffusion (periplasm) | 2-Acyl-sn-glycero-3-phosphoglycerol (n-C18:1) [periplasm] -> 2-Acyl-sn-glycero-3-phosphoglycerol (n-C18:1) [cytosol] | several | - | k141_58_334 | -
D Glycerate 2 phosphate phosphate antiporter periplasm | D-Glycerate 2-phosphate [periplasm] + Phosphate [cytosol] -> D-Glycerate 2-phosphate [cytosol] + Phosphate [periplasm] | several | - | k141_38_74 | -
3 Phospho D glycerate phosphate antiporter periplasm | 3-Phospho-D-glycerate [periplasm] + Phosphate [cytosol] -> 3-Phospho-D-glycerate [cytosol] + Phosphate [periplasm] | several | - | k141_38_74 | -
Adenosine transport in via proton symport (periplasm) | Adenosine [periplasm] + H+ [periplasm] -> Adenosine [cytosol] + H+ [cytosol] | several | - | k141_61_31 | -
D-alanyl-D-alanine (DalaDala) transport via ABC system (periplasm) | D-Alanyl-D-alanine [periplasm] + ATP [cytosol] + H2O [cytosol] -> ADP [cytosol] + D-Alanyl-D-alanine [cytosol] + H+ [cytosol] + Phosphate [cytosol] | several | - | k141_40_493 | -
L-alanine transport via ABC system (periplasm) | L-Alanine [periplasm] + ATP [cytosol] + H2O [cytosol] -> ADP [cytosol] + L-Alanine [cytosol] + H+ [cytosol] + Phosphate [cytosol] | several | - | k141_11_19 or (k141_11_19 and k141_64_179) | -
L-alanine transport in via sodium symport (periplasm) | L-Alanine [periplasm] + Sodium [periplasm] -> L-Alanine [cytosol] + Sodium [cytosol] | several | - | k141_40_233 | -
Ampicilin transport  periplasm | Ampicillin [periplasm] -> Ampicillin [cytosol] | several | - | - | -
L-aspartate transport via ABC system (periplasm) | L-Aspartate [periplasm] + ATP [cytosol] + H2O [cytosol] -> ADP [cytosol] + L-Aspartate [cytosol] + H+ [cytosol] + Phosphate [cytosol] | several | 3.6.3.21 | k141_33_34 or k141_42_161 | -
L-aspartate uptake via facillitated diffusion | L-Aspartate [periplasm] <-> L-Aspartate [cytosol] | several | - | k141_32_6 | -
Calcium transport via ABC system (periplasm) | ATP [cytosol] + Calcium [periplasm] + H2O [cytosol] -> ADP [cytosol] + Calcium [cytosol] + H+ [cytosol] + Phosphate [cytosol] | several | 3.6.3.8 | k141_0_12 | -
Cadmium (Cd+2) transport out via proton antiport (periplasm) | Cadmium [cytosol] + H+ [periplasm] + Potassium [periplasm] -> Cadmium [periplasm] + H+ [cytosol] + Potassium [cytosol] | several | - | k141_36_241 or k141_40_71 or (k141_36_241 and k141_58_46) or (k141_40_71 and k141_58_46) | -
L-Cysteinylglycine (Cys-Gly) transport via ABC system (periplasm) | ATP [cytosol] + Cys Gly [periplasm] + H2O [cytosol] -> ADP [cytosol] + Cys Gly [cytosol] + H+ [cytosol] + Phosphate [cytosol] | several | - | k141_40_493 | -
Choline transport via ABC system (periplasm) | ATP [cytosol] + Choline [periplasm] + H2O [cytosol] -> ADP [cytosol] + Choline [cytosol] + H+ [cytosol] + Phosphate [cytosol] | several | - | k141_31_62 or k141_33_34 | -
Chloramphenicol transport via diffusion  periplasm to cytosol | Chloramphenicol [periplasm] -> Chloramphenicol [cytosol] | several | - | - | -
CO2 transporter via diffusion (periplasm) | CO2 [periplasm] <-> CO2 [cytosol] | several | - | none (spontaneous) | -
Cobalt transport out via proton antiporter (periplasm) | Co2+ [cytosol] + H+ [periplasm] + Potassium [periplasm] -> Co2+ [periplasm] + H+ [cytosol] + Potassium [cytosol] | several | - | k141_36_241 or k141_40_71 or (k141_36_241 and k141_58_46) or (k141_40_71 and k141_58_46) | -
Copper transport via ABC system (periplasm) | ATP [cytosol] + Copper [periplasm] + H2O [cytosol] -> ADP [cytosol] + Copper [cytosol] + H+ [cytosol] + Phosphate [cytosol] | several | 3.6.3.4 | k141_40_93 or (k141_64_142 and k141_64_202) | -
Cytidine transport in via proton symport (periplasm) | Cytidine [periplasm] + H+ [periplasm] -> Cytidine [cytosol] + H+ [cytosol] | several | - | k141_61_31 | -
Deoxyadenosine transport in via proton symport (periplasm) | Deoxyadenosine [periplasm] + H+ [periplasm] -> Deoxyadenosine [cytosol] + H+ [cytosol] | several | - | k141_61_31 | -
D-alanine transport via ABC peptide transporter | D-Alanine [periplasm] + ATP [cytosol] + H2O [cytosol] -> ADP [cytosol] + D-Alanine [cytosol] + H+ [cytosol] + Phosphate [cytosol] | several | - | k141_11_19 and k141_38_66 | -
Deoxycytidine transport in via proton symport (periplasm) | Deoxycytidine [periplasm] + H+ [periplasm] -> Deoxycytidine [cytosol] + H+ [cytosol] | several | - | k141_61_31 | -
Deoxyguanosine transport in via proton symport (periplasm) | Deoxyguanosine [periplasm] + H+ [periplasm] -> Deoxyguanosine [cytosol] + H+ [cytosol] | several | - | k141_61_31 | -
Deoxyinosine transport in via proton symport (periplasm) | Deoxyinosine [periplasm] + H+ [periplasm] -> Deoxyinosine [cytosol] + H+ [cytosol] | several | - | k141_61_31 | -
Deoxyuridine transport in via proton symport (periplasm) | Deoxyuridine [periplasm] + H+ [periplasm] -> Deoxyuridine [cytosol] + H+ [cytosol] | several | - | k141_61_31 | -
Fructose-6-phosphate transport via phosphate antiport (periplasm) | D-Fructose 6-phosphate [periplasm] + 2 Phosphate [cytosol] -> D-Fructose 6-phosphate [cytosol] + 2 Phosphate [periplasm] | several | - | k141_38_74 | -
Formaldehyde transport via diffusion (periplasm) | Formaldehyde [periplasm] <-> Formaldehyde [cytosol] | several | - | none (spontaneous) | -
Iron (III) transport via ABC system (GTP) (periplasm) | Iron (Fe3+) [periplasm] + GTP [cytosol] + H2O [cytosol] -> Iron (Fe3+) [cytosol] + GDP [cytosol] + H+ [cytosol] + Phosphate [cytosol] | several | - | k141_33_44 | -
Enterochelin transport2 via ABC system periplasm | ATP [cytosol] + Enterochelin [cytosol] + H2O [cytosol] -> ADP [cytosol] + Enterochelin [periplasm] + H+ [cytosol] + Phosphate [cytosol] | several | - | k141_37_11 | -
Fumarate transport via diffusion in (periplasm) | Fumarate [periplasm] <-> Fumarate [cytosol] | several | - | k141_32_6 | -
Glucose-6-phosphate transport via phosphate antiport (periplasm) | D-Glucose 6-phosphate [periplasm] + 2 Phosphate [cytosol] -> D-Glucose 6-phosphate [cytosol] + 2 Phosphate [periplasm] | several | - | k141_38_74 | -
D-galactose transport in via proton symport (periplasm) | D-Galactose [periplasm] + H+ [periplasm] -> D-Galactose [cytosol] + H+ [cytosol] | several | - | k141_40_205 | -
D-Glucosamine 6-phosphate transport via phosphate antiport (periplasm) | D-Glucosamine 6-phosphate [periplasm] + 2 Phosphate [cytosol] -> D-Glucosamine 6-phosphate [cytosol] + 2 Phosphate [periplasm] | several | - | k141_38_74 | -
D-glucuronate transport via proton symport, reversible (periplasm) | D-Glucuronate [periplasm] + H+ [periplasm] -> D-Glucuronate [cytosol] + H+ [cytosol] | several | - | k141_58_316 | -
D-glucose transport in via proton symport (periplasm) | D-Glucose [periplasm] + H+ [periplasm] -> D-Glucose [cytosol] + H+ [cytosol] | several | - | k141_40_205 | -
L-glutamine transport via ABC system (periplasm) | ATP [cytosol] + L-Glutamine [periplasm] + H2O [cytosol] -> ADP [cytosol] + L-Glutamine [cytosol] + H+ [cytosol] + Phosphate [cytosol] | several | 3.6.3.21 | k141_33_34 or k141_42_161 | -
L-glutamate transport via ABC system (periplasm) | ATP [cytosol] + L-Glutamate [periplasm] + H2O [cytosol] -> ADP [cytosol] + L-Glutamate [cytosol] + H+ [cytosol] + Phosphate [cytosol] | several | 3.6.3.21 | k141_33_34 or k141_42_161 | -
Glycerol-3-phosphate : phosphate antiporter (periplasm) | Glycerol 3-phosphate [periplasm] + Phosphate [cytosol] -> Glycerol 3-phosphate [cytosol] + Phosphate [periplasm] | several | - | k141_38_74 | -
Glycerol transport via channel (periplasm) | Glycerol [cytosol] <-> Glycerol [periplasm] | several | - | none (spontaneous) | -
Glycine transport in via sodium symport (periplasm) | Glycine [periplasm] + Sodium [periplasm] -> Glycine [cytosol] + Sodium [cytosol] | several | - | k141_40_233 | -
Guanosine transport in via proton symport (periplasm) | Guanosine [periplasm] + H+ [periplasm] -> Guanosine [cytosol] + H+ [cytosol] | several | - | k141_61_31 | -
Glutathione export via ABC system (cytoplasm to periplasm) | ATP [cytosol] + Reduced glutathione [cytosol] + H2O [cytosol] -> ADP [cytosol] + Reduced glutathione [periplasm] + H+ [cytosol] + Phosphate [cytosol] | several | - | k141_37_11 | -
H2O transport via diffusion (periplasm) | H2O [periplasm] <-> H2O [cytosol] | several | - | none (spontaneous) | -
Hydrogen transport diffusion (periplasm) | Hydrogen [periplasm] <-> Hydrogen [cytosol] | several | - | none (spontaneous) | -
Mercury  Hg2  transport via diffusion  periplasm to cytoplasm | Mercury charged 2 [periplasm] -> Mercury charged 2 [cytosol] | several | - | - | -
H+/K+ gastric/non-gastric P-ATPase and ABC ATPase (periplasm) | ATP [cytosol] + H2O [cytosol] + Potassium [periplasm] -> ADP [cytosol] + H+ [periplasm] + Potassium [cytosol] + Phosphate [cytosol] | several | 3.6.3.10, 3.6.3.12 | k141_40_197 and k141_40_198 and k141_40_199 | -
L-isoleucine transport via ABC system (periplasm) | ATP [cytosol] + H2O [cytosol] + L-Isoleucine [periplasm] -> ADP [cytosol] + H+ [cytosol] + L-Isoleucine [cytosol] + Phosphate [cytosol] | several | - | k141_11_19 or k141_42_161 or k141_64_179 or (k141_11_19 and k141_38_66) or (k141_11_19 and k141_64_179) | -
Indole transport via proton symport, irreversible (periplasm) | H+ [periplasm] + Indole [periplasm] -> H+ [cytosol] + Indole [cytosol] | several | - | k141_33_47 or k141_64_119 or (k141_33_47 and k141_40_71) or (k141_40_71 and k141_64_119) | -
Inosine transport in via proton symport (periplasm) | H+ [periplasm] + Inosine [periplasm] -> H+ [cytosol] + Inosine [cytosol] | several | - | k141_61_31 | -
Lactose transport via proton aniport (periplasm) | H+ [periplasm] + Lactose [cytosol] -> H+ [cytosol] + Lactose [periplasm] | several | - | k141_42_169 | -
L-leucine transport via ABC system (periplasm) | ATP [cytosol] + H2O [cytosol] + L-Leucine [periplasm] -> ADP [cytosol] + H+ [cytosol] + L-Leucine [cytosol] + Phosphate [cytosol] | several | - | k141_11_19 or k141_42_161 or k141_64_179 or (k141_11_19 and k141_38_66) or (k141_11_19 and k141_64_179) | -
L-lysine transport via ABC system (periplasm) | ATP [cytosol] + H2O [cytosol] + L-Lysine [periplasm] -> ADP [cytosol] + H+ [cytosol] + L-Lysine [cytosol] + Phosphate [cytosol] | several | 3.6.3.21 | k141_42_161 | -
L-Lyxose transport via proton symport (periplasm) | H+ [periplasm] + L-Lyxose [periplasm] -> H+ [cytosol] + L-Lyxose [cytosol] | several | - | k141_58_279 | -
Mannose-6-phosphate transport via phosphate antiport (periplasm) | D-Mannose 6-phosphate [periplasm] + 2 Phosphate [cytosol] -> D-Mannose 6-phosphate [cytosol] + 2 Phosphate [periplasm] | several | - | k141_38_74 | -
Methanol reversible transport via diffusion (periplasm) | Methanol [periplasm] <-> Methanol [cytosol] | several | - | none (spontaneous) | -
L-methionine transport via ABC system (periplasm) | ATP [cytosol] + H2O [cytosol] + L-Methionine [periplasm] -> ADP [cytosol] + H+ [cytosol] + L-Methionine [cytosol] + Phosphate [cytosol] | several | - | k141_31_131 or k141_36_202 or k141_42_161 | -
Magnesium transport in via proton symport (periplasm) | H+ [periplasm] + Magnesium [periplasm] -> H+ [cytosol] + Magnesium [cytosol] | several | - | k141_31_105 | -
Manganese (Mn+2) transport in via proton symport (periplasm) | H+ [periplasm] + Manganese [periplasm] -> H+ [cytosol] + Manganese [cytosol] | several | - | k141_21_31 or k141_64_202 | -
Passive diffusion | M-Xylene [periplasm] <-> M-Xylene [cytosol] | several | - | - | -
Ammonia transport out via proton antiport | H+ [periplasm] + Ammonium [cytosol] -> H+ [cytosol] + Ammonium [periplasm] | several | - | k141_44_14 | -
Nickel transport out via antiport (periplasm) | H+ [periplasm] + Potassium [periplasm] + Nickel [cytosol] -> H+ [cytosol] + Potassium [cytosol] + Nickel [periplasm] | several | - | k141_36_241 or k141_40_71 or (k141_36_241 and k141_58_46) or (k141_40_71 and k141_58_46) | -
Phosphatidate transport via ABC system (n-C12:0, periplasm) | ATP [cytosol] + H2O [cytosol] + 1,2-didodecanoyl-sn-glycerol 3-phosphate [cytosol] -> ADP [cytosol] + H+ [cytosol] + 1,2-didodecanoyl-sn-glycerol 3-phosphate [periplasm] + Phosphate [cytosol] | several | - | k141_37_11 | -
Phosphatidate transport via ABC system (n-C14:0, periplasm) | ATP [cytosol] + H2O [cytosol] + 1,2-ditetradecanoyl-sn-glycerol 3-phosphate [cytosol] -> ADP [cytosol] + H+ [cytosol] + 1,2-ditetradecanoyl-sn-glycerol 3-phosphate [periplasm] + Phosphate [cytosol] | several | - | k141_37_11 | -
Phosphatidate transport via ABC system (n-C14:1, periplasm) | ATP [cytosol] + H2O [cytosol] + 1,2-ditetradec-7-enoyl-sn-glycerol 3-phosphate [cytosol] -> ADP [cytosol] + H+ [cytosol] + 1,2-ditetradec-7-enoyl-sn-glycerol 3-phosphate [periplasm] + Phosphate [cytosol] | several | - | k141_37_11 | -
Phosphatidate transport via ABC system (n-C16:0, periplasm) | ATP [cytosol] + H2O [cytosol] + 1,2-dihexadecanoyl-sn-glycerol 3-phosphate [cytosol] -> ADP [cytosol] + H+ [cytosol] + 1,2-dihexadecanoyl-sn-glycerol 3-phosphate [periplasm] + Phosphate [cytosol] | several | - | k141_37_11 | -
Phosphatidate transport via ABC system (n-C16:1, periplasm) | ATP [cytosol] + H2O [cytosol] + 1,2-dihexadec-9-enoyl-sn-glycerol 3-phosphate [cytosol] -> ADP [cytosol] + H+ [cytosol] + 1,2-dihexadec-9-enoyl-sn-glycerol 3-phosphate [periplasm] + Phosphate [cytosol] | several | - | k141_37_11 | -
Phosphatidate transport via ABC system (n-C18:0, periplasm) | ATP [cytosol] + H2O [cytosol] + 1,2-dioctadecanoyl-sn-glycerol 3-phosphate [cytosol] -> ADP [cytosol] + H+ [cytosol] + 1,2-dioctadecanoyl-sn-glycerol 3-phosphate [periplasm] + Phosphate [cytosol] | several | - | k141_37_11 | -
Phosphatidate transport via ABC system (n-C18:1, periplasm) | ATP [cytosol] + H2O [cytosol] + 1,2-dioctadec-11-enoyl-sn-glycerol 3-phosphate [cytosol] -> ADP [cytosol] + H+ [cytosol] + 1,2-dioctadec-11-enoyl-sn-glycerol 3-phosphate [periplasm] + Phosphate [cytosol] | several | - | k141_37_11 | -
Phosphatidylethanolamine transport via ABC system (n-C12:0, periplasm) | ATP [cytosol] + H2O [cytosol] + Phosphatidylethanolamine (didodecanoyl, n-C12:0) [cytosol] -> ADP [cytosol] + H+ [cytosol] + Phosphatidylethanolamine (didodecanoyl, n-C12:0) [periplasm] + Phosphate [cytosol] | several | - | k141_37_11 | -
Phosphatidylethanolamine transport via ABC system (n-C14:0, periplasm) | ATP [cytosol] + H2O [cytosol] + Phosphatidylethanolamine (ditetradecanoyl, n-C14:0) [cytosol] -> ADP [cytosol] + H+ [cytosol] + Phosphatidylethanolamine (ditetradecanoyl, n-C14:0) [periplasm] + Phosphate [cytosol] | several | - | k141_37_11 | -
Phosphatidylethanolamine transport via ABC system (n-C14:1, periplasm) | ATP [cytosol] + H2O [cytosol] + Phosphatidylethanolamine (ditetradec-7-enoyl, n-C14:1) [cytosol] -> ADP [cytosol] + H+ [cytosol] + Phosphatidylethanolamine (ditetradec-7-enoyl, n-C14:1) [periplasm] + Phosphate [cytosol] | several | - | k141_37_11 | -
Phosphatidylethanolamine transport via ABC system (n-C16:0, periplasm) | ATP [cytosol] + H2O [cytosol] + Phosphatidylethanolamine (dihexadecanoyl, n-C16:0) [cytosol] -> ADP [cytosol] + H+ [cytosol] + Phosphatidylethanolamine (dihexadecanoyl, n-C16:0) [periplasm] + Phosphate [cytosol] | several | - | k141_37_11 | -
Phosphatidylethanolamine transport via ABC system (n-C16:1, periplasm) | ATP [cytosol] + H2O [cytosol] + Phosphatidylethanolamine (dihexadec-9enoyl, n-C16:1) [cytosol] -> ADP [cytosol] + H+ [cytosol] + Phosphatidylethanolamine (dihexadec-9enoyl, n-C16:1) [periplasm] + Phosphate [cytosol] | several | - | k141_37_11 | -
Phosphatidylethanolamine transport via ABC system (n-C18:0, periplasm) | ATP [cytosol] + H2O [cytosol] + Phosphatidylethanolamine (dioctadecanoyl, n-C18:0) [cytosol] -> ADP [cytosol] + H+ [cytosol] + Phosphatidylethanolamine (dioctadecanoyl, n-C18:0) [periplasm] + Phosphate [cytosol] | several | - | k141_37_11 | -
Phosphatidylethanolamine transport via ABC system (n-C18:1, periplasm) | ATP [cytosol] + H2O [cytosol] + Phosphatidylethanolamine (dioctadec-11-enoyl, n-C18:1) [cytosol] -> ADP [cytosol] + H+ [cytosol] + Phosphatidylethanolamine (dioctadec-11-enoyl, n-C18:1) [periplasm] + Phosphate [cytosol] | several | - | k141_37_11 | -
Phosphoenolpyruvate phosphate antiporter periplasm | Phosphoenolpyruvate [periplasm] + Phosphate [cytosol] -> Phosphoenolpyruvate [cytosol] + Phosphate [periplasm] | several | - | k141_38_74 | -
N-Acetyl-D-glucosamine transport via PEP:Pyr PTS  (periplasm) | N-Acetyl-D-glucosamine [periplasm] + Phosphoenolpyruvate [cytosol] -> N-Acetyl-D-glucosamine 6-phosphate [cytosol] + Pyruvate [cytosol] | several | - | k141_33_61 or (k141_33_61 and k141_33_62) | -
Cellobiose transport via PEPPyr PTS | Cellobiose [extracellular space] + Phosphoenolpyruvate [cytosol] -> 6-Phospho-beta-D-glucosyl-(1,4)-D-glucose [cytosol] + Pyruvate [cytosol] | several | - | k141_33_62 or (k141_33_61 and k141_33_62) | -
Fructose transport via PEP:Pyr PTS (f6p generating) (periplasm) | D-Fructose [periplasm] + Phosphoenolpyruvate [cytosol] -> D-Fructose 6-phosphate [cytosol] + Pyruvate [cytosol] | several | - | k141_33_61 or (k141_33_61 and k141_33_62) | -
D-fructose transport via PEP:Pyr PTS (periplasm) | D-Fructose [periplasm] + Phosphoenolpyruvate [cytosol] -> D-Fructose 1-phosphate [cytosol] + Pyruvate [cytosol] | several | - | k141_33_62 or (k141_33_60 and k141_33_61) or (k141_33_60 and k141_33_61 and k141_33_62) | -
D-glucose transport via PEP:Pyr PTS (periplasm) | D-Glucose [periplasm] + Phosphoenolpyruvate [cytosol] -> D-Glucose 6-phosphate [cytosol] + Pyruvate [cytosol] | several | - | k141_33_61 or (k141_33_61 and k141_33_62) | -
Mannitol transport via PEP:Pyr PTS (periplasm) | D-Mannitol [periplasm] + Phosphoenolpyruvate [cytosol] -> D-Mannitol 1-phosphate [cytosol] + Pyruvate [cytosol] | several | - | (k141_33_60 and k141_33_61) or (k141_33_61 and k141_33_62) or (k141_33_60 and k141_33_61 and k141_33_62) | -
Phosphatidylglycerol transport via ABC system (n-C12:0, periplasm) | ATP [cytosol] + H2O [cytosol] + Phosphatidylglycerol (didodecanoyl, n-C12:0) [cytosol] -> ADP [cytosol] + H+ [cytosol] + Phosphatidylglycerol (didodecanoyl, n-C12:0) [periplasm] + Phosphate [cytosol] | several | - | k141_37_11 | -
Phosphatidylglycerol transport via ABC system (n-C14:0, periplasm) | ATP [cytosol] + H2O [cytosol] + Phosphatidylglycerol (ditetradecanoyl, n-C14:0) [cytosol] -> ADP [cytosol] + H+ [cytosol] + Phosphatidylglycerol (ditetradecanoyl, n-C14:0) [periplasm] + Phosphate [cytosol] | several | - | k141_37_11 | -
Phosphatidylglycerol transport via ABC system (n-C14:1, periplasm) | ATP [cytosol] + H2O [cytosol] + Phosphatidylglycerol (ditetradec-7-enoyl, n-C14:1) [cytosol] -> ADP [cytosol] + H+ [cytosol] + Phosphatidylglycerol (ditetradec-7-enoyl, n-C14:1) [periplasm] + Phosphate [cytosol] | several | - | k141_37_11 | -
Phosphatidylglycerol transport via ABC system (n-C16:0, periplasm) | ATP [cytosol] + H2O [cytosol] + Phosphatidylglycerol (dihexadecanoyl, n-C16:0) [cytosol] -> ADP [cytosol] + H+ [cytosol] + Phosphatidylglycerol (dihexadecanoyl, n-C16:0) [periplasm] + Phosphate [cytosol] | several | - | k141_37_11 | -
Phosphatidylglycerol transport via ABC system (n-C16:1, periplasm) | ATP [cytosol] + H2O [cytosol] + Phosphatidylglycerol (dihexadec-9-enoyl, n-C16:1) [cytosol] -> ADP [cytosol] + H+ [cytosol] + Phosphatidylglycerol (dihexadec-9-enoyl, n-C16:1) [periplasm] + Phosphate [cytosol] | several | - | k141_37_11 | -
Phosphatidylglycerol transport via ABC system (n-C18:0, periplasm) | ATP [cytosol] + H2O [cytosol] + Phosphatidylglycerol (dioctadecanoyl, n-C18:0) [cytosol] -> ADP [cytosol] + H+ [cytosol] + Phosphatidylglycerol (dioctadecanoyl, n-C18:0) [periplasm] + Phosphate [cytosol] | several | - | k141_37_11 | -
Phosphatidylglycerol transport via ABC system (n-C18:1, periplasm) | ATP [cytosol] + H2O [cytosol] + Phosphatidylglycerol (dioctadec-11-enoyl, n-C18:1) [cytosol] -> ADP [cytosol] + H+ [cytosol] + Phosphatidylglycerol (dioctadec-11-enoyl, n-C18:1) [periplasm] + Phosphate [cytosol] | several | - | k141_37_11 | -
Phosphatidylglycerophosphate transport via ABC system (n-C12:0, periplasm) | ATP [cytosol] + H2O [cytosol] + Phosphatidylglycerophosphate (didodecanoyl, n-C12:0) [cytosol] -> ADP [cytosol] + H+ [cytosol] + Phosphatidylglycerophosphate (didodecanoyl, n-C12:0) [periplasm] + Phosphate [cytosol] | several | - | k141_37_11 | -
Phosphatidylglycerophosphate transport via ABC system (n-C14:0, periplasm) | ATP [cytosol] + H2O [cytosol] + Phosphatidylglycerophosphate (ditetradecanoyl, n-C14:0) [cytosol] -> ADP [cytosol] + H+ [cytosol] + Phosphatidylglycerophosphate (ditetradecanoyl, n-C14:0) [periplasm] + Phosphate [cytosol] | several | - | k141_37_11 | -
Phosphatidylglycerophosphate transport via ABC system (n-C14:1, periplasm) | ATP [cytosol] + H2O [cytosol] + Phosphatidylglycerophosphate (ditetradec-7-enoyl, n-C14:1) [cytosol] -> ADP [cytosol] + H+ [cytosol] + Phosphatidylglycerophosphate (ditetradec-7-enoyl, n-C14:1) [periplasm] + Phosphate [cytosol] | several | - | k141_37_11 | -
Phosphatidylglycerophosphate transport via ABC system (n-C16:0, periplasm) | ATP [cytosol] + H2O [cytosol] + Phosphatidylglycerophosphate (dihexadecanoyl, n-C16:0) [cytosol] -> ADP [cytosol] + H+ [cytosol] + Phosphatidylglycerophosphate (dihexadecanoyl, n-C16:0) [periplasm] + Phosphate [cytosol] | several | - | k141_37_11 | -
Phosphatidylglycerophosphate transport via ABC system (n-C16:1, periplasm) | ATP [cytosol] + H2O [cytosol] + Phosphatidylglycerophosphate (dihexadec-9-enoyl, n-C16:1) [cytosol] -> ADP [cytosol] + H+ [cytosol] + Phosphatidylglycerophosphate (dihexadec-9-enoyl, n-C16:1) [periplasm] + Phosphate [cytosol] | several | - | k141_37_11 | -
Phosphatidylglycerophosphate transport via ABC system (n-C18:0, periplasm) | ATP [cytosol] + H2O [cytosol] + Phosphatidylglycerophosphate (dioctadecanoyl, n-C18:0) [cytosol] -> ADP [cytosol] + H+ [cytosol] + Phosphatidylglycerophosphate (dioctadecanoyl, n-C18:0) [periplasm] + Phosphate [cytosol] | several | - | k141_37_11 | -
Phosphatidylglycerophosphate transport via ABC system (n-C18:1, periplasm) | ATP [cytosol] + H2O [cytosol] + Phosphatidylglycerophosphate (dioctadec-11-enoyl, n-C18:1) [cytosol] -> ADP [cytosol] + H+ [cytosol] + Phosphatidylglycerophosphate (dioctadec-11-enoyl, n-C18:1) [periplasm] + Phosphate [cytosol] | several | - | k141_37_11 | -
Protoheme transport via ABC system  periplasm to cytosol | ATP [cytosol] + H2O [cytosol] + Protoheme [periplasm] -> ADP [cytosol] + H+ [cytosol] + Protoheme [cytosol] + Phosphate [cytosol] | several | - | k141_40_355 | -
Inorganic diphosphatase (one proton translocation) (periplasm) | H2O [cytosol] + Diphosphate [cytosol] -> H+ [periplasm] + 2 Phosphate [cytosol] | several | 3.6.1.1 | k141_36_46 | -
L-Prolinylglycine (Pro-Gly) transport via ABC system (periplasm) | ATP [cytosol] + H2O [cytosol] + L-Prolinylglycine [periplasm] -> ADP [cytosol] + H+ [cytosol] + Phosphate [cytosol] + L-Prolinylglycine [cytosol] | several | - | k141_40_493 | -
Putrescine transport via ABC system (periplasm) | ATP [cytosol] + H2O [cytosol] + Putrescine [periplasm] -> ADP [cytosol] + H+ [cytosol] + Phosphate [cytosol] + Putrescine [cytosol] | several | 3.6.3.31 | k141_33_34 or k141_38_70 | -
P methyltoluene passive diffusion | P-methyltoluene [periplasm] -> P-methyltoluene [cytosol] | several | - | - | -
L-rhamnose transport via proton symport (periplasm) | H+ [periplasm] + L-Rhamnose [periplasm] -> H+ [cytosol] + L-Rhamnose [cytosol] | several | - | k141_58_279 | -
Salmochelin S4 transport via ABC system periplasm | ATP [cytosol] + H2O [cytosol] + Salmochelin-S4 [cytosol] -> ADP [cytosol] + H+ [cytosol] + Phosphate [cytosol] + Salmochelin-S4 [periplasm] | several | - | k141_37_11 | -
Sulfite transport via ABC system (periplasm) | ATP [cytosol] + H2O [cytosol] + Sulfite [periplasm] -> ADP [cytosol] + H+ [cytosol] + Phosphate [cytosol] + Sulfite [cytosol] | several | - | k141_36_202 or k141_40_493 | -
Spermidine transport via ABC system (periplasm) | ATP [cytosol] + H2O [cytosol] + Spermidine [periplasm] -> ADP [cytosol] + H+ [cytosol] + Phosphate [cytosol] + Spermidine [cytosol] | several | 3.6.3.31 | k141_33_34 | -
Succinate transport via diffusion in (periplasm) | Succinate [periplasm] <-> Succinate [cytosol] | several | - | k141_32_6 | -
Thymidine transport in via proton symport (periplasm) | H+ [periplasm] + Thymidine [periplasm] -> H+ [cytosol] + Thymidine [cytosol] | several | - | k141_61_31 | -
L-threonine transport via ABC system (periplasm) | ATP [cytosol] + H2O [cytosol] + L-Threonine [periplasm] -> ADP [cytosol] + H+ [cytosol] + Phosphate [cytosol] + L-Threonine [cytosol] | several | - | k141_11_19 or k141_64_179 or (k141_11_19 and k141_64_179) | -
Trinitrotoluene transport via diffusion  periplasm to cytosol  irreversible | 2 4 6 Trinitrotoluene [periplasm] -> 2 4 6 Trinitrotoluene [cytosol] | several | - | - | -
Toluene transport via diffusion | Toluene [periplasm] -> Toluene [cytosol] | several | - | - | -
Tetracycline transport | H+ [periplasm] + Tetracycline [periplasm] -> H+ [cytosol] + Tetracycline [cytosol] | several | - | - | -
Urea transport via facilitate diffusion (periplasm) | Urea [periplasm] <-> Urea [cytosol] | several | - | - | -
Uridine transport in via proton symport (periplasm) | H+ [periplasm] + Uridine [periplasm] -> H+ [cytosol] + Uridine [cytosol] | several | - | k141_61_31 | -
L-valine transport via ABC system (periplasm) | ATP [cytosol] + H2O [cytosol] + L-Valine [periplasm] -> ADP [cytosol] + H+ [cytosol] + Phosphate [cytosol] + L-Valine [cytosol] | several | - | k141_11_19 or k141_42_161 or k141_64_179 or (k141_11_19 and k141_38_66) or (k141_11_19 and k141_64_179) | -
Xanthosine transport via proton symport (periplasm) | H+ [periplasm] + Xanthosine [periplasm] -> H+ [cytosol] + Xanthosine [cytosol] | several | - | k141_61_31 | -
D-xylose transport in via proton symport (periplasm) | H+ [periplasm] + D-Xylose [periplasm] -> H+ [cytosol] + D-Xylose [cytosol] | several | - | k141_40_205 | -
Zinc transport out via antiport (periplasm) | H+ [periplasm] + Potassium [periplasm] + Zinc [cytosol] -> H+ [cytosol] + Potassium [cytosol] + Zinc [periplasm] | several | - | k141_36_241 or k141_40_71 or (k141_36_241 and k141_58_46) or (k141_40_71 and k141_58_46) | -
L-arabinose transport via ABC system (periplasm) | L-Arabinose [periplasm] + ATP [cytosol] + H2O [cytosol] -> ADP [cytosol] + L-Arabinose [cytosol] + H+ [cytosol] + Phosphate [cytosol] | several | 3.6.3.17 | k141_38_66 | -
L-arabinose transport via proton antiport (periplasm) | L-Arabinose [cytosol] + H+ [periplasm] -> L-Arabinose [periplasm] + H+ [cytosol] | several | - | k141_42_169 | -
L-arabinose transport via proton symport (periplasm) | L-Arabinose [periplasm] + H+ [periplasm] -> L-Arabinose [cytosol] + H+ [cytosol] | several | - | k141_40_205 or k141_44_19 | -
Chromate transport via ABC system (periplasm) | ATP [cytosol] + Chromate [periplasm] + H2O [cytosol] -> ADP [cytosol] + Chromate [cytosol] + H+ [cytosol] + Phosphate [cytosol] | several | - | k141_36_202 or k141_40_493 | -
Chromate transport out via proton antiport (cytoplasm to periplasm) | Chromate [cytosol] + H+ [periplasm] -> Chromate [periplasm] + H+ [cytosol] | several | - | k141_55_12 and k141_55_13 | -
L-cysteine export via ABC system (cytoplasm to periplasm) | ATP [cytosol] + L-Cysteine [cytosol] + H2O [cytosol] -> ADP [cytosol] + L-Cysteine [periplasm] + H+ [cytosol] + Phosphate [cytosol] | several | 3.6.3.21 | k141_37_11 | -
L-cysteine uptake via ABC system (periplasm) | ATP [cytosol] + L-Cysteine [periplasm] + H2O [cytosol] -> ADP [cytosol] + L-Cysteine [cytosol] + H+ [cytosol] + Phosphate [cytosol] | several | 3.6.3.21 | k141_31_131 | -
L-cysteine export via facilitated transport | L-Cysteine [cytosol] -> L-Cysteine [periplasm] | several | - | k141_36_208 | -
D-arabinose transport via ABC system (periplasm) | D Arabinose [periplasm] + ATP [cytosol] + H2O [cytosol] -> ADP [cytosol] + D Arabinose [cytosol] + H+ [cytosol] + Phosphate [cytosol] | several | - | k141_38_66 | -
D-arabinose transport via proton antiport (periplasm) | D Arabinose [cytosol] + H+ [periplasm] -> D Arabinose [periplasm] + H+ [cytosol] | several | - | k141_42_169 | -
D-arabinose transport via proton symport (periplasm) | D Arabinose [periplasm] + H+ [periplasm] -> D Arabinose [cytosol] + H+ [cytosol] | several | - | k141_40_205 or k141_44_19 | -
Iron (II) transport via ABC system (GTP) (periplasm) | Fe2+ [periplasm] + GTP [cytosol] + H2O [cytosol] -> Fe2+ [cytosol] + GDP [cytosol] + H+ [cytosol] + Phosphate [cytosol] | several | - | k141_33_44 | -
Iron(II) transport out via antiport (periplasm) | Fe2+ [cytosol] + H+ [periplasm] + Potassium [periplasm] -> Fe2+ [periplasm] + H+ [cytosol] + Potassium [cytosol] | several | - | k141_36_241 or k141_40_71 or (k141_36_241 and k141_58_46) or (k141_40_71 and k141_58_46) | -
Formate transport via proton symport (uptake only, periplasm) | Formate [periplasm] + H+ [periplasm] -> Formate [cytosol] + H+ [cytosol] | several | - | k141_36_169 | -
Formate transport via diffusion (cytoplasm to periplasm) | Formate [cytosol] -> Formate [periplasm] | several | - | k141_36_169 | -
Glycine betaine transport via ABC system (periplasm) | ATP [cytosol] + Glycine betaine [periplasm] + H2O [cytosol] -> ADP [cytosol] + Glycine betaine [cytosol] + H+ [cytosol] + Phosphate [cytosol] | several | - | k141_11_19 or k141_31_62 or k141_33_34 | -
Glycine betaine transport via proton antiport (periplasm) | Glycine betaine [cytosol] + H+ [periplasm] -> Glycine betaine [periplasm] + H+ [cytosol] | several | - | - | -
Melibiose transport in via symport (periplasm) | H+ [periplasm] + Melibiose [periplasm] -> H+ [cytosol] + Melibiose [cytosol] | several | - | - | -
Melibiose transport in via antiport (periplasm) | H+ [periplasm] + Melibiose [cytosol] -> H+ [cytosol] + Melibiose [periplasm] | several | - | k141_42_169 | -